Result_A_niger_iMA871 (ankueken/SCC): Phosphatidylserine
Organism: an organism or community that the file does not name
6 reactions and 5 genes.

- 0.022 Tetradecenoyl-[acp] + 0.183 Octadecadienoyl-[acp] + 0.045 Heptadecanoyl-[acp] + 0.031 Tetradecanoyl-[acp] + 0.045 Hexadecenoyl-[acp] + 0.214 Hexadecanoyl-[acp] + Glycerone phosphate + 0.08 Octadecanoyl-[acp] + 0.061 Eicosanoyl-[acp] + 0.081 Octadecatrienoyl-[acp] + 0.022 Dodecanoyl-[acp] + 0.2 Octadecenoyl-[acp] + 0.016 Hexadecadienoyl-[acp] -> 1-acyl-sn-glycerone phosphate used for phosphatidylserine + Acyl-carrier protein. Glycerol-3-phosphate acyltransferase, encoded by g188006.
- NADPH + 1-acyl-sn-glycerone phosphate used for phosphatidylserine -> NADP(+) + 1-acyl-sn-glycerol-3-phosphate used for phosphatidylserine. Acyldihydroxyacetonephosphate reductase/ acylglycerone-phosphate reductase, encoded by g184098.
- 0.022 Tetradecenoyl-[acp] + 0.183 Octadecadienoyl-[acp] + 0.045 Heptadecanoyl-[acp] + 0.031 Tetradecanoyl-[acp] + 0.045 Hexadecenoyl-[acp] + 1-acyl-sn-glycerol-3-phosphate used for phosphatidylserine + 0.214 Hexadecanoyl-[acp] + 0.08 Octadecanoyl-[acp] + 0.061 Eicosanoyl-[acp] + 0.081 Octadecatrienoyl-[acp] + 0.022 Dodecanoyl-[acp] + 0.2 Octadecenoyl-[acp] + 0.016 Hexadecadienoyl-[acp] -> Acyl-carrier protein + Phosphatidate used for phosphatidylserine. 1-acylglycerol-3-phosphate acyltransferase, encoded by g126602.
- CTP + Phosphatidate used for phosphatidylserine <-> Cdp-diacylglycerol used for phosphatidylserine + Pyrophosphate. Cdp-diacylglycerol synthetase (phosphatidate cytidylyltransferase ), encoded by g181254.
- Cdp-diacylglycerol used for phosphatidylserine + L-Serine <-> CMP + Phosphatidylserine. Phosphatidylserine synthase, encoded by g51030.
- 0.022 Tetradecenoyl-[acp] + Glycerol 3-phosphate + 0.183 Octadecadienoyl-[acp] + 0.045 Heptadecanoyl-[acp] + 0.031 Tetradecanoyl-[acp] + 0.045 Hexadecenoyl-[acp] + 0.214 Hexadecanoyl-[acp] + 0.08 Octadecanoyl-[acp] + 0.061 Eicosanoyl-[acp] + 0.081 Octadecatrienoyl-[acp] + 0.022 Dodecanoyl-[acp] + 0.2 Octadecenoyl-[acp] + 0.016 Hexadecadienoyl-[acp] -> 1-acyl-sn-glycerol-3-phosphate used for phosphatidylserine + Acyl-carrier protein. Glycerol-3-phosphate acyltransferase, encoded by g188006.

Genes: g51030, g184098, g188006, g181254, g126602